KBase model GCF_000007125.1: Histidine metabolism
Organism: Brucella melitensis bv. 1 str. 16M
14 reactions and 19 genes.
The model file names no subsystems; reactions are grouped by the subsystem or pathway that their identifiers have in BiGG, VMH, KEGG or MetaCyc, so a group may be only a fragment of its pathway.

1. 5-Amino-2-oxopentanoate:2-oxoglutarate aminotransferase (rxn02320_c0), EC 2.6.1.9
   2-Oxoglutarate + L-histidinol-phosphate <=> L-Glutamate + imidazole acetol-phosphate  (cytosol)
   Genes: hisC [BME_RS00370]

2. N-Formyl-L-glutamate amidohydrolase (rxn00375_c0), EC 3.5.1.68
   H2O + N-Formyl-L-glutamate <=> L-Glutamate + Formate  (cytosol)
   Genes: hutG [BME_RS11980] and BME_RS10420

3. N-Formimino-L-glutamate iminohydrolase (rxn01640_c0), EC 3.5.3.13
   H2O + N-Formimino-L-glutamate <=> NH3 + N-Formyl-L-glutamate  (cytosol)
   Genes: BME_RS11995

4. 1-(5-phospho-D-ribosyl)-ATP:diphosphate phospho-alpha-D-ribosyl-transferase (rxn00789_c0), EC 2.4.2.17
   ATP + PRPP => PPi + H+ + Phosphoribosyl-ATP  (cytosol)
   Genes: hisG [BME_RS15315] or BME_RS15320

5. Phosphoribosyl-ATP pyrophosphohydrolase (rxn02834_c0), EC 3.6.1.31
   H2O + Phosphoribosyl-ATP => PPi + 2 H+ + Phosphoribosyl-AMP  (cytosol)
   Genes: hisI [BME_RS04525] and BME_RS10100

6. 1-(5-phospho-D-ribosyl)-AMP 1,6-hydrolase (rxn02835_c0), EC 3.5.4.19
   H2O + Phosphoribosyl-AMP <=> phosphoribosylformiminoaicar-phosphate  (cytosol)
   Genes: hisI [BME_RS04525] and BME_RS10100

7. N-(5'-Phospho-D-ribosylformimino)-5-amino-1- (5''-phospho-D-ribosyl)-4-imidazolecarboxamide ketol-isomerase (rxn03175_c0), EC 5.3.1.16
   H+ + phosphoribosylformiminoaicar-phosphate <=> phosphoribulosylformimino-AICAR-phosphate  (cytosol)
   Genes: hisA [BME_RS10110]

8. Imidazole-glycerol-3-phosphate synthase (rxn03135_c0), EC 2.4.2.-, 4.1.3.-, 4.3.2.10
   L-Glutamine + phosphoribulosylformimino-AICAR-phosphate => L-Glutamate + 2 H+ + D-erythro-imidazol-glycerol-phosphate + AICAR  (cytosol)
   Genes: hisF [BME_RS10105] and hisH [BME_RS10115]

9. D-erythro-1-(Imidazol-4-yl)glycerol 3-phosphate hydro-lyase (rxn02473_c0), EC 4.2.1.19
   D-erythro-imidazol-glycerol-phosphate => H2O + imidazole acetol-phosphate  (cytosol)
   Genes: hisB [BME_RS10125]

10. L-Histidinol-phosphate phosphohydrolase (rxn02160_c0), EC 3.1.3.15
   H2O + L-histidinol-phosphate => Phosphate + L-Histidinol  (cytosol)
   Genes: hisN [BME_RS10415]

11. L-Histidinol:NAD+ oxidoreductase (rxn02159_c0), EC 1.1.1.23
   NAD + L-Histidinol <=> NADH + H+ + L-Histidinal  (cytosol)
   Genes: hisD [BME_RS08300]

12. L-Histidinal:NAD+ oxidoreductase (rxn00863_c0), EC 1.1.1.23
   H2O + NAD + L-Histidinal => NADH + 2 H+ + L-Histidine  (cytosol)
   Genes: hisD [BME_RS08300]

13. Imidazole acetaldehyde:NAD+ oxidoreductase (rxn02853_c0), EC 1.2.1.3
   H2O + NAD + Imidazole acetaldehyde => NADH + 2 H+ + 4-Imidazoleacetate  (cytosol)
   Genes: BME_RS11575 and BME_RS10870 and BME_RS10865 and adh [BME_RS08670]

14. 4,5-Dihydro-4-oxo-5-imidazolepropanoate hydro-lyase (rxn02085_c0), EC 4.2.1.49
   H+ + 4-Imidazolone-5-propanoate <=> H2O + Urocanate  (cytosol)
   Genes: hutU [BME_RS11975]